AGORA2 Bifidobacterium bifidum BGN4: Folate metabolism
Organism: Bifidobacterium bifidum BGN4
26 reactions and 19 genes.

reaction | equation | compartment | EC | gene rule | PMID
4-amino-4-deoxychorismate synthase | chorismate + L-glutamine -> 4-amino-4-deoxychorismate + L-glutamate | cytosol | 2.6.1.85 | 484020.3.697_22.peg | -
4-aminobenzoate synthase | 4-amino-4-deoxychorismate -> 4-Aminobenzoate + H+ + Pyruvate | cytosol | 4.1.3.38 | 484020.3.698.peg | -
dihydropteroate synthase | 2-Amino-4-hydroxy-6-hydroxymethyl-7,8-dihydropteridine + 4-Aminobenzoate -> Dihydropteroate + H2O | cytosol | 2.5.1.15 | 484020.6.peg.1439 | -
dihydrofolate synthase | ATP + Dihydropteroate + L-glutamate -> ADP + 7,8-Dihydrofolate + H+ + phosphate | cytosol | 6.3.2.12 | 484020.3.553_11_19.peg | -
dihydrofolate reductase | 7,8-Dihydrofolate + NADP+ <-> Folate + NADPH | cytosol | 1.5.1.3 | 484020.6.peg.1478 | -
Dihydrofolate Reductase | 7,8-Dihydrofolate + H+ + NADPH <-> NADP+ + 5,6,7,8-Tetrahydrofolate | cytosol | 1.5.1.3 | 484020.3.1443_12.peg | -
Folylpolyglutamate Synthetase | ATP + 4 L-glutamate + 5,6,7,8-Tetrahydrofolate -> pentaglutamyl folate (THF) + ADP + 3 H2O + H+ + phosphate | cytosol | 6.3.2.17 | 484020.6.peg.553 | -
TetrahydrofolateL-glutamate gamma-ligase (ADP-forming) | ATP + L-glutamate + 5,6,7,8-Tetrahydrofolate -> ADP + H+ + phosphate + Tetrahydrofolyl-[Glu](2) | cytosol | 6.3.2.17 | 484020.3.553_11_19.peg | -
Formate-Tetrahydrofolate Ligase | ATP + Formate + 5,6,7,8-Tetrahydrofolate -> 10-Formyltetrahydrofolate + ADP + phosphate | cytosol | 6.3.2.17 | 484020.6.peg.184 | -
Folylpolyglutamate Synthetase (10Fthf) | 10-Formyltetrahydrofolate + ATP + 4 L-glutamate -> 10-formyltetrahydrofolate-[Glu](5) + ADP + 3 H2O + H+ + phosphate | cytosol | 6.3.2.17 | 484020.6.peg.566 and 484020.6.peg.566 | -
Methenyltetrahydrofolate Cyclohydrolase | H2O + 5,10-Methenyltetrahydrofolate <-> 10-Formyltetrahydrofolate + H+ | cytosol | 3.5.4.9 | (484020.6.peg.749 and 484020.6.peg.749) or 484020.6.peg.184 | -
dihydropteroate synthase | 4-Aminobenzoate + 6-hydroxymethyl-dihydropterin pyrophosphate -> Dihydropteroate + Diphosphate | cytosol | 2.5.1.15 | 484020.6.peg.1405 | -
dihydropteroate synthase | 2-Amino-4-hydroxy-6-hydroxymethyl-7,8-dihydropteridine diphosphate + 4-Aminobenzoate -> Dihydropteroate + Diphosphate | cytosol | 2.5.1.15 | 484020.3.1405.peg | -
alkaline phosphatase (Dihydroneopterin) | 7,8-dihydroneopterin 3-triphosphate(4-) + 3 H2O -> Dihydroneopterin + 2 H+ + 3 phosphate | cytosol | 3.1.3.1 | 484020.6.peg.1828 | -
dihydroneopterin aldolase | Dihydroneopterin -> 2-Amino-4-hydroxy-6-hydroxymethyl-7,8-dihydropteridine + glycolaldehyde | cytosol | 4.1.2.25 | 484020.3.1404_7.peg | -
2-amino-4-hydroxy-6-hydroxymethyldihydropteridine diphosphokinase | 2-Amino-4-hydroxy-6-hydroxymethyl-7,8-dihydropteridine + ATP -> 2-Amino-4-hydroxy-6-hydroxymethyl-7,8-dihydropteridine diphosphate + AMP + H+ | cytosol | 2.7.6.3 | 484020.3.1404_7.peg | -
dihydroneopterin aldolase | Dihydroneopterin -> 6-hydroxymethyl dihydropterin + glycolaldehyde | cytosol | 4.1.2.25 | 484020.6.peg.1404 | -
6-hydroxymethyl-dihydropterin pyrophosphokinase | 6-hydroxymethyl dihydropterin + ATP -> 6-hydroxymethyl-dihydropterin pyrophosphate + AMP + H+ | cytosol | 2.7.6.3 | 484020.6.peg.1404 | -
Meso-diaminopimelate D-dehydrogenase | meso-2,6-Diaminoheptanedioate + H2O + NADP+ <-> H+ + L-2-Amino-6-oxopimelate + NADPH + Ammonium | cytosol | 1.4.1.16 | 484020.3.216.peg | -
5-Formethyltetrahydrofolate Cyclo-Ligase | 5-formyltetrahydrofolate(2-) + ATP -> ADP + 5,10-Methenyltetrahydrofolate + phosphate | cytosol | 6.3.3.2 | 484020.6.peg.1585 | -
Methylenetetrahydrofolate Dehydrogenase (NADP) | 5,10-Methylenetetrahydrofolate + NADP+ <-> 5,10-Methenyltetrahydrofolate + NADPH | cytosol | 1.5.1.5 | 484020.6.peg.749 and 484020.6.peg.749 | -
methylenetetrahydrofolate reductase NADPH2 | 5-Methyltetrahydrofolate + NADP+ <-> 2 H+ + 5,10-Methylenetetrahydrofolate + NADPH | cytosol | 1.5.1.20 | 484020.6.peg.883 | -
GTP 7, 8-8, 9-Dihydrolase | GTP + H2O -> Formamidopyrimidine nucleoside triphosphate | cytosol | 3.5.4.16 | 484020.6.peg.1440 | -
Formamidopyrimidine Nucleoside Triphosphate 7, 8-8, 9-Dihydrolase | Formamidopyrimidine nucleoside triphosphate + H2O -> 2,5-Diaminopyrimidine nucleoside triphosphate + Formate + H+ | cytosol | 3.5.4.16 | 484020.6.peg.1440 | -
GTP 7, 8-8, 9-Dihydrolase | 2,5-Diaminopyrimidine nucleoside triphosphate -> 2,5-Diamino-6-(5-triphosphoryl-3,4-trihydroxy-2-oxopentyl)- amino-4-oxopyrimidine | cytosol | 3.5.4.16 | 484020.6.peg.1440 | -
2-Amino-4-Hydroxy-6- (Erythro-1, 2, 3-Trihydroxypropyl) Dihydropteridine Triphosphate 7, 8-8, 9-Dihydrolase | 7,8-dihydroneopterin 3-triphosphate(4-) + H2O -> 2,5-Diamino-6-(5-triphosphoryl-3,4-trihydroxy-2-oxopentyl)- amino-4-oxopyrimidine | cytosol | 3.5.4.16 | 484020.6.peg.1440 | -

Genes: 484020.3.698.peg, 484020.3.697_22.peg, 484020.6.peg.1828, 484020.3.216.peg, 484020.6.peg.1478, 484020.3.1443_12.peg, 484020.3.553_11_19.peg, 484020.3.1404_7.peg, 484020.6.peg.1404, 484020.6.peg.1439, 484020.6.peg.1405, 484020.3.1405.peg, 484020.6.peg.553, 484020.6.peg.566, 484020.6.peg.1585, 484020.6.peg.184, 484020.6.peg.883, 484020.6.peg.749, 484020.6.peg.1440